Glycerophospholipid metabolism in Campylobacter coli 1909
Subsystem of AGORA2 Campylobacter coli 1909, a genome-scale metabolic model of Campylobacter coli 1909, version 2.01. It holds 138 reactions and 38 genes.

1. S-adenosylhomocysteine nucleosidase (AHCYSNS), EC 3.2.2.9
   S-Adenosyl-L-homocysteine + H2O -> Adenine + S-Ribosyl-L-homocysteine  (cytosol)

2. 14-methyl-hexa-decanoyl-ACP[acyl-carrier-protein] transferase (AIHPDCOATA), EC 2.3.1.180
   14-methyl-hexa-decanoyl-ACP + CoA <-> acyl carrier protein + fa12coa,Anteiso-C17:0 CoA Anteisoheptadecanoyl-CoA  (cytosol)
   Genes: WP_002782363.1 or CCO55_RS04245

3. 2-methylbutanoyl-CoA[acyl-carrier-protein] transferase (2MBCOATA), EC 2.3.1.180
   2-methylbutanoyl-CoA(4-) + acyl carrier protein <-> 2-methylbutanoyl-ACP,2-methylbutyryl-ACP + CoA  (cytosol)
   Genes: CCO55_RS04245 or WP_002782363.1

4. 12-methyl-tetra-decanoyl-ACP[acyl-carrier-protein] transferase (AIPDCOATA), EC 2.3.1.180
   12-methyl-tetra-decanoyl-ACP + CoA <-> acyl carrier protein + fa4coa,Anteiso-C15:0 CoA Anteisopentadecanoyl-CoA  (cytosol)
   Genes: WP_002782363.1 or CCO55_RS04245

5. 2-methylpropionyl-CoA[acyl-carrier-protein] transferase (IBCOATA), EC 2.3.1.180
   acyl carrier protein + isobutyryl-CoA(4-) <-> 2-methylpropionyl-ACP,isobutyryl-ACP + CoA  (cytosol)
   Genes: CCO55_RS04245 or WP_002782363.1

6. 14-methyl-pentadecanoyl-ACP[acyl-carrier-protein] transferase (IHDCOATA), EC 2.3.1.180
   14-methyl-pentadecanoyl-ACP + CoA <-> acyl carrier protein + fa6coa,Iso-C16:0 CoA Isohexadecanoyl-CoA  (cytosol)
   Genes: WP_002782363.1 or CCO55_RS04245

7. 15-methyl-hexa-decanoyl-ACP[acyl-carrier-protein] transferase (IHPDCOATA), EC 2.3.1.180
   15-methyl-hexa-decanoyl-ACP + CoA <-> acyl carrier protein + fa11coa, Iso-C17:0 CoA Isoheptadecanoyl-CoA  (cytosol)
   Genes: WP_002782363.1 or CCO55_RS04245

8. 13-methyl-tetra-decanoyl-ACP[acyl-carrier-protein] transferase (IPDCOATA), EC 2.3.1.180
   13-methyl-tetra-decanoyl-ACP + CoA <-> acyl carrier protein + fa3coa,Iso-C15:0 CoA Isopentadecanoyl-CoA  (cytosol)
   Genes: CCO55_RS04245 or WP_002782363.1

9. 12-methyl-tridecanoyl-ACP[acyl-carrier-protein] transferase (ITDCOATA), EC 2.3.1.180
   12-methyl-tridecanoyl-ACP + CoA <-> acyl carrier protein + fa1coa,Iso-C14:0 CoA Isotetradecanoyl-CoA  (cytosol)
   Genes: CCO55_RS04245 or WP_002782363.1

10. 3-methylbutanoyl-CoA[acyl-carrier-protein] transferase (IVCOATA), EC 2.3.1.180
   acyl carrier protein + Isovaleryl-CoA <-> 3-methylbutanoyl-ACP,isovaleryl-ACP + CoA  (cytosol)
   Genes: WP_002782363.1 or CCO55_RS04245

11. Malonyl CoAacyl carrier protein S malonyltransferase (MACPMT)
   acyl carrier protein + Malonyl-CoA -> CoA + Malonyl-[acyl-carrier protein]  (cytosol)
   Genes: CCO55_RS04245 or WP_002782363.1

12. hexadecanoyl-ACP[acyl-carrier-protein] transferase (PMTCOATA), EC 2.3.1.180
   CoA + Palmitoyl-ACP (n-C16:0ACP) <-> acyl carrier protein + Palmitoyl-CoA (n-C16:0CoA)  (cytosol)
   Genes: WP_002782363.1 or CCO55_RS04245

13. stearyl-ACP[acyl-carrier-protein] transferase (STCOATA), EC 2.3.1.180
   CoA + Octadecanoyl-ACP (n-C18:0ACP) <-> acyl carrier protein + Stearoyl-CoA (n-C18:0CoA)  (cytosol)
   Genes: WP_002782363.1 or CCO55_RS04245

14. tetradecanoyl-ACP[acyl-carrier-protein] transferase (TDCOATA), EC 2.3.1.180
   CoA + Myristoyl-ACP (n-C14:0ACP) <-> acyl carrier protein + Tetradecanoyl-CoA (n-C14:0CoA)  (cytosol)
   Genes: CCO55_RS04245 or WP_002782363.1

15. myristoyl-1-acylglycerol-3-phosphate O-acyltransferase (ACOAAGPAT140), EC 2.3.1.51
   1-tetradecanoyl-sn-glycerol 3-phosphate + Tetradecanoyl-CoA (n-C14:0CoA) -> CoA + 1,2-ditetradecanoyl-sn-glycerol 3-phosphate  (cytosol)
   Genes: FOC43_RS04850 or CCO55_RS01170

16. CDP-diacylglycerol synthetase (n-C14:0) (DASYN140), EC 2.7.7.41
   CTP + H+ + 1,2-ditetradecanoyl-sn-glycerol 3-phosphate -> CDP-1,2-ditetradecanoylglycerol + Diphosphate  (cytosol)
   Genes: CCO55_RS06170 or WP_002806265.1

17. Phosphatidylglycerol synthase (n-C14:0) (PGSA140), EC 2.7.8.5
   CDP-1,2-ditetradecanoylglycerol + Glycerol 3-phosphate -> CMP + H+ + Phosphatidylglycerophosphate (ditetradecanoyl, n-C14:0)  (cytosol)
   Genes: pgsA or CCO55_RS06850

18. phosphatidylglycerol phosphate phosphatase (n-C14:0) (PGPP140), EC 3.1.3.27
   H2O + Phosphatidylglycerophosphate (ditetradecanoyl, n-C14:0) -> Phosphatidylglycerol (ditetradecanoyl, n-C14:0) + phosphate  (cytosol)
   Genes: WP_002793430.1 or CCO55_RS05405

19. Phosphatidylserine syntase (n-C14:0) (PSSA140), EC 2.7.8.8
   CDP-1,2-ditetradecanoylglycerol + L-serine -> CMP + H+ + phosphatidylserine (ditetradecanoyl, n-C14:0)  (cytosol)
   Genes: pssA or CCO55_RS04445

20. Phosphatidylserine decarboxylase (n-C14:0) (PSD140), EC 4.1.1.65
   H+ + phosphatidylserine (ditetradecanoyl, n-C14:0) -> CO2 + phosphatidylethanolamine (ditetradecanoyl, n-C14:0)  (cytosol)
   Genes: WP_002807477.1 or CCO55_RS03725 or FOC43_RS02045

21. stearoyl-1-acylglycerol-3-phosphate O-acyltransferase (ACOAAGPAT180), EC 2.3.1.51
   1-octadecanoyl-sn-glycerol 3-phosphate + Stearoyl-CoA (n-C18:0CoA) -> CoA + 1,2-dioctadecanoyl-sn-glycerol 3-phosphate  (cytosol)
   Genes: FOC43_RS04850 or CCO55_RS01170

22. CDP-diacylglycerol synthetase (n-C18:0) (DASYN180), EC 2.7.7.41
   CTP + H+ + 1,2-dioctadecanoyl-sn-glycerol 3-phosphate -> CDP-1,2-dioctadecanoylglycerol + Diphosphate  (cytosol)
   Genes: WP_002806265.1 or CCO55_RS06170

23. Phosphatidylglycerol synthase (n-C18:0) (PGSA180), EC 2.7.8.5
   CDP-1,2-dioctadecanoylglycerol + Glycerol 3-phosphate -> CMP + H+ + Phosphatidylglycerophosphate (dioctadecanoyl, n-C18:0)  (cytosol)
   Genes: pgsA or CCO55_RS06850

24. phosphatidylglycerol phosphate phosphatase (n-C18:0) (PGPP180), EC 3.1.3.27
   H2O + Phosphatidylglycerophosphate (dioctadecanoyl, n-C18:0) -> Phosphatidylglycerol (dioctadecanoyl, n-C18:0) + phosphate  (cytosol)
   Genes: WP_002793430.1 or CCO55_RS05405

25. stearoyl-cardiolipin synthase (CLPNS180), EC 2.7.8.-
   2 Phosphatidylglycerol (dioctadecanoyl, n-C18:0) <-> cardiolipin (tetraoctadecanoyl, n-C18:0) + Glycerol  (cytosol)

26. anteisoheptadecanoyl-cardiolipin synthase (CLPNSAI17), EC 2.7.8.-
   2 Phosphatidylglycerol (14-methyl-hexadecanoyl, anteiso-C17) <-> cardiolipin (14-methyl-hexadecanoyl, anteiso-C17) + Glycerol  (cytosol)

27. isoheptadecanoyl-cardiolipin synthase (CLPNSI17), EC 2.7.8.-
   2 Phosphatidylglycerol (15-methyl-hexadecanoyl, iso-C17) <-> cardiolipin (15-methyl-hexadecanoyl, iso-C17) + Glycerol  (cytosol)

28. Phosphatidylserine syntase (n-C18:0) (PSSA180), EC 2.7.8.8
   CDP-1,2-dioctadecanoylglycerol + L-serine -> CMP + H+ + phosphatidylserine (dioctadecanoyl, n-C18:0)  (cytosol)
   Genes: CCO55_RS04445 or pssA

29. Phosphatidylserine decarboxylase (n-C18:0) (PSD180), EC 4.1.1.65
   H+ + phosphatidylserine (dioctadecanoyl, n-C18:0) -> CO2 + phosphatidylethanolamine (dioctadecanoyl, n-C18:0)  (cytosol)
   Genes: CCO55_RS03725 or WP_002807477.1 or FOC43_RS02045

30. palmitoyl-1-acylglycerol-3-phosphate O-acyltransferase (ACOAAGPAT160), EC 2.3.1.51
   1-hexadecanoyl-sn-glycerol 3-phosphate + Palmitoyl-CoA (n-C16:0CoA) -> CoA + 1,2-dihexadecanoyl-sn-glycerol 3-phosphate  (cytosol)
   Genes: FOC43_RS04850 or CCO55_RS01170

31. CDP-diacylglycerol synthetase (n-C16:0) (DASYN160), EC 2.7.7.41
   CTP + H+ + 1,2-dihexadecanoyl-sn-glycerol 3-phosphate -> CDP-1,2-dihexadecanoylglycerol + Diphosphate  (cytosol)
   Genes: WP_002806265.1 or CCO55_RS06170

32. Phosphatidylglycerol synthase (n-C16:0) (PGSA160), EC 2.7.8.5
   CDP-1,2-dihexadecanoylglycerol + Glycerol 3-phosphate -> CMP + H+ + Phosphatidylglycerophosphate (dihexadecanoyl, n-C16:0)  (cytosol)
   Genes: pgsA or CCO55_RS06850

33. phosphatidylglycerol phosphate phosphatase (n-C16:0) (PGPP160), EC 3.1.3.27
   H2O + Phosphatidylglycerophosphate (dihexadecanoyl, n-C16:0) -> Phosphatidylglycerol (dihexadecanoyl, n-C16:0) + phosphate  (cytosol)
   Genes: WP_002793430.1 or CCO55_RS05405

34. Phosphatidylserine syntase (n-C16:0) (PSSA160), EC 2.7.8.8
   CDP-1,2-dihexadecanoylglycerol + L-serine -> CMP + H+ + phosphatidylserine (dihexadecanoyl, n-C16:0)  (cytosol)
   Genes: CCO55_RS04445 or pssA

35. Phosphatidylserine decarboxylase (n-C16:0) (PSD160), EC 4.1.1.65
   H+ + phosphatidylserine (dihexadecanoyl, n-C16:0) -> CO2 + phosphatidylethanolamine (dihexadecanoyl, n-C16:0)  (cytosol)
   Genes: CCO55_RS03725 or WP_002807477.1 or FOC43_RS02045

36. isotetradecanoyl-1-acylglycerol-3-phosphate O-acyltransferase (ACOAAGPATI14), EC 2.3.1.51
   1-isotetradecanoyl-sn-glycerol 3-phosphate (12-methyl-tridecanoyl, iso-C14) + fa1coa,Iso-C14:0 CoA Isotetradecanoyl-CoA -> CoA + H+ + 1,2-diisotetradecanoyl-sn-glycerol 3-phosphate (12-methyl-tridecanoyl, iso-C14)  (cytosol)
   Genes: FOC43_RS04850 or CCO55_RS01170

37. isotetradecanoyl-phosphatidate cytidylyltransferase (DASYNI14), EC 2.7.7.41
   CTP + H+ + 1,2-diisotetradecanoyl-sn-glycerol 3-phosphate (12-methyl-tridecanoyl, iso-C14) -> CDP-1,2-diisotetradecanoylglycerol (12-methyl-tridecanoyl, iso-C14) + Diphosphate  (cytosol)
   Genes: WP_002806265.1 or CCO55_RS06170

38. isotetradecanoyl-CDPdiacylglycerolsn-glycerol-3-phosphate 3-phosphatidyltransferase (PGSAI14), EC 2.7.8.5
   CDP-1,2-diisotetradecanoylglycerol (12-methyl-tridecanoyl, iso-C14) + Glycerol 3-phosphate -> CMP + H+ + Phosphatidylglycerophosphate (12-methyltridecanoyl, iso-C14)  (cytosol)
   Genes: CCO55_RS06850 or pgsA

39. isotetradecanoyl-Phosphatidylglycerophosphate phosphohydrolase (PGPPI14), EC 3.1.3.27
   H2O + Phosphatidylglycerophosphate (12-methyltridecanoyl, iso-C14) -> Phosphatidylglycerol (12-methyltridecanoyl, iso-C14) + phosphate  (cytosol)
   Genes: CCO55_RS05405 or WP_002793430.1

40. isotetradecanoyl-CDPdiacylglycerol-serine O-phosphatidyltransferase (PSSAI14), EC 2.7.8.8
   CDP-1,2-diisotetradecanoylglycerol (12-methyl-tridecanoyl, iso-C14) + L-serine -> CMP + H+ + Phosphatidylserine (12-methyl-tridecanoyl, iso-C14)  (cytosol)
   Genes: CCO55_RS04445 or pssA

41. isotetradecanoyl-phosphatidylserine decarboxylase (PSDI14), EC 4.1.1.65
   H+ + Phosphatidylserine (12-methyl-tridecanoyl, iso-C14) -> CO2 + Phosphatidylethanolamine (12-methyl-tridecanoyl, iso-C14)  (cytosol)
   Genes: CCO55_RS03725 or WP_002807477.1 or FOC43_RS02045

42. isotetradecanoyl-glycerol-3-phosphate O-acyltransferase (G3PATI14), EC 2.3.1.15
   Glycerol 3-phosphate + H+ + fa1coa,Iso-C14:0 CoA Isotetradecanoyl-CoA -> 1-isotetradecanoyl-sn-glycerol 3-phosphate (12-methyl-tridecanoyl, iso-C14) + CoA  (cytosol)
   Genes: plsY or (CCO55_RS06615 and CCO55_RS06575)

43. isopentadecanoyl-1-acylglycerol-3-phosphate O-acyltransferase (ACOAAGPATI15), EC 2.3.1.51
   1-isopentadecanoyl-sn-glycerol 3-phosphate (13-methyl-tetradecanoyl, iso-C15) + fa3coa,Iso-C15:0 CoA Isopentadecanoyl-CoA -> CoA + H+ + 1,2-diisopentadecanoyl-sn-glycerol 3-phosphate (13-methyl-tetradecanoyl, iso-C15)  (cytosol)
   Genes: CCO55_RS01170 or FOC43_RS04850

44. isopentadecanoyl-phosphatidate cytidylyltransferase (DASYNI15), EC 2.7.7.41
   CTP + H+ + 1,2-diisopentadecanoyl-sn-glycerol 3-phosphate (13-methyl-tetradecanoyl, iso-C15) -> CDP-1,2-diisopentadecanoylglycerol (13-methyl-tetradecanoyl, iso-C15) + Diphosphate  (cytosol)
   Genes: WP_002806265.1 or CCO55_RS06170

45. isopentadecanoyl-CDPdiacylglycerolsn-glycerol-3-phosphate 3-phosphatidyltransferase (PGSAI15), EC 2.7.8.5
   CDP-1,2-diisopentadecanoylglycerol (13-methyl-tetradecanoyl, iso-C15) + Glycerol 3-phosphate -> CMP + H+ + Phosphatidylglycerophosphate (13-methyltetradecanoyl, iso-C15)  (cytosol)
   Genes: CCO55_RS06850 or pgsA

46. isopentadecanoyl-Phosphatidylglycerophosphate phosphohydrolase (PGPPI15), EC 3.1.3.27
   H2O + Phosphatidylglycerophosphate (13-methyltetradecanoyl, iso-C15) -> Phosphatidylglycerol (13-methyltetradecanoyl, iso-C15) + phosphate  (cytosol)
   Genes: WP_002793430.1 or CCO55_RS05405

47. isopentadecanoyl-CDPdiacylglycerol-serine O-phosphatidyltransferase (PSSAI15), EC 2.7.8.8
   CDP-1,2-diisopentadecanoylglycerol (13-methyl-tetradecanoyl, iso-C15) + L-serine -> CMP + H+ + Phosphatidylserine (13-methyl-tetradecanoyl, iso-C15)  (cytosol)
   Genes: CCO55_RS04445 or pssA

48. isopentadecanoyl-phosphatidylserine decarboxylase (PSDI15), EC 4.1.1.65
   H+ + Phosphatidylserine (13-methyl-tetradecanoyl, iso-C15) -> CO2 + Phosphatidylethanolamine (13-methyl-tetradecanoyl, iso-C15)  (cytosol)
   Genes: FOC43_RS02045 or CCO55_RS03725 or WP_002807477.1

49. isopentadecanoyl-glycerol-3-phosphate O-acyltransferase (G3PATI15), EC 2.3.1.15
   Glycerol 3-phosphate + H+ + fa3coa,Iso-C15:0 CoA Isopentadecanoyl-CoA -> 1-isopentadecanoyl-sn-glycerol 3-phosphate (13-methyl-tetradecanoyl, iso-C15) + CoA  (cytosol)
   Genes: plsY or (CCO55_RS06575 and CCO55_RS06615)

50. isoheptadecanoyl-1-acylglycerol-3-phosphate O-acyltransferase (ACOAAGPATI17), EC 2.3.1.51
   1-isoheptadecanoyl-sn-glycerol 3-phosphate (15-methyl-hexadecanoyl, iso-C17) + fa11coa, Iso-C17:0 CoA Isoheptadecanoyl-CoA -> CoA + 1,2-diisoheptadecanoyl-sn-glycerol 3-phosphate (15-methyl-hexadecanoyl, iso-C17)  (cytosol)
   Genes: CCO55_RS01170 or FOC43_RS04850

51. isoheptadecanoyl-phosphatidate cytidylyltransferase (DASYNI17), EC 2.7.7.41
   CTP + H+ + 1,2-diisoheptadecanoyl-sn-glycerol 3-phosphate (15-methyl-hexadecanoyl, iso-C17) -> CDP-1,2-diisoheptadecanoylglycerol (15-methyl-hexadecanoyl, iso-C17) + Diphosphate  (cytosol)
   Genes: WP_002806265.1 or CCO55_RS06170

52. isoheptadecanoyl-CDPdiacylglycerolsn-glycerol-3-phosphate 3-phosphatidyltransferase (PGSAI17), EC 2.7.8.5
   CDP-1,2-diisoheptadecanoylglycerol (15-methyl-hexadecanoyl, iso-C17) + Glycerol 3-phosphate -> CMP + H+ + Phosphatidylglycerophosphate (15-methyl-hexadecanoyl, iso-C17)  (cytosol)
   Genes: pgsA or CCO55_RS06850

53. isoheptadecanoyl-Phosphatidylglycerophosphate phosphohydrolase (PGPPI17), EC 3.1.3.27
   H2O + Phosphatidylglycerophosphate (15-methyl-hexadecanoyl, iso-C17) -> Phosphatidylglycerol (15-methyl-hexadecanoyl, iso-C17) + phosphate  (cytosol)
   Genes: CCO55_RS05405 or WP_002793430.1

54. isoheptadecanoyl-CDPdiacylglycerol-serine O-phosphatidyltransferase (PSSAI17), EC 2.7.8.8
   CDP-1,2-diisoheptadecanoylglycerol (15-methyl-hexadecanoyl, iso-C17) + L-serine -> CMP + H+ + Phosphatidylserine (15-methyl-hexadecanoyl, iso-C17)  (cytosol)
   Genes: pssA or CCO55_RS04445

55. isoheptadecanoyl-phosphatidylserine decarboxylase (PSDI17), EC 4.1.1.65
   H+ + Phosphatidylserine (15-methyl-hexadecanoyl, iso-C17) -> CO2 + Phosphatidylethanolamine (15-methyl-hexadecanoyl, iso-C17)  (cytosol)
   Genes: FOC43_RS02045 or WP_002807477.1 or CCO55_RS03725

56. isoheptadecanoyl-glycerol-3-phosphate O-acyltransferase (G3PATI17), EC 2.3.1.15
   Glycerol 3-phosphate + fa11coa, Iso-C17:0 CoA Isoheptadecanoyl-CoA -> 1-isoheptadecanoyl-sn-glycerol 3-phosphate (15-methyl-hexadecanoyl, iso-C17) + CoA  (cytosol)
   Genes: plsY or (CCO55_RS06615 and CCO55_RS06575)

57. isohexadecanoyl-1-acylglycerol-3-phosphate O-acyltransferase (ACOAAGPATI16), EC 2.3.1.51
   1-isohexadecanoyl-sn-glycerol 3-phosphate (14-methyl-pentadecanoyl, iso-C16) + fa6coa,Iso-C16:0 CoA Isohexadecanoyl-CoA -> CoA + H+ + 1,2-diisohexadecanoyl-sn-glycerol 3-phosphate (14-methyl-pentadecanoyl, iso-C16)  (cytosol)
   Genes: CCO55_RS01170 or FOC43_RS04850

58. isohexadecanoyl-phosphatidate cytidylyltransferase (DASYNI16), EC 2.7.7.41
   CTP + H+ + 1,2-diisohexadecanoyl-sn-glycerol 3-phosphate (14-methyl-pentadecanoyl, iso-C16) -> CDP-1,2-diisohexadecanoylglycerol (14-methyl-pentadecanoyl, iso-C16) + Diphosphate  (cytosol)
   Genes: CCO55_RS06170 or WP_002806265.1

59. isohexadecanoyl-CDPdiacylglycerolsn-glycerol-3-phosphate 3-phosphatidyltransferase (PGSAI16), EC 2.7.8.5
   CDP-1,2-diisohexadecanoylglycerol (14-methyl-pentadecanoyl, iso-C16) + Glycerol 3-phosphate -> CMP + H+ + Phosphatidylglycerophosphate (14-methylpentadecanoyl, iso-C16)  (cytosol)
   Genes: pgsA or CCO55_RS06850

60. isohexadecanoyl-Phosphatidylglycerophosphate phosphohydrolase (PGPPI16), EC 3.1.3.27
   H2O + Phosphatidylglycerophosphate (14-methylpentadecanoyl, iso-C16) -> Phosphatidylglycerol (14-methylpentadecanoyl, iso-C16) + phosphate  (cytosol)
   Genes: WP_002793430.1 or CCO55_RS05405

61. isohexadecanoyl-CDPdiacylglycerol-serine O-phosphatidyltransferase (PSSAI16), EC 2.7.8.8
   CDP-1,2-diisohexadecanoylglycerol (14-methyl-pentadecanoyl, iso-C16) + L-serine -> CMP + H+ + Phosphatidylserine (14-methyl-pentadecanoyl, iso-C16)  (cytosol)
   Genes: pssA or CCO55_RS04445

62. isohexadecanoyl-phosphatidylserine decarboxylase (PSDI16), EC 4.1.1.65
   H+ + Phosphatidylserine (14-methyl-pentadecanoyl, iso-C16) -> CO2 + Phosphatidylethanolamine (14-methyl-pentadecanoyl, iso-C16)  (cytosol)
   Genes: FOC43_RS02045 or WP_002807477.1 or CCO55_RS03725

63. isohexadecanoyl-glycerol-3-phosphate O-acyltransferase (G3PATI16), EC 2.3.1.15
   Glycerol 3-phosphate + H+ + fa6coa,Iso-C16:0 CoA Isohexadecanoyl-CoA -> 1-isohexadecanoyl-sn-glycerol 3-phosphate (14-methyl-pentadecanoyl, iso-C16) + CoA  (cytosol)
   Genes: plsY or (CCO55_RS06615 and CCO55_RS06575)

64. anteisopentadecanoyl-1-acylglycerol-3-phosphate O-acyltransferase (ACOAAGPATAI15), EC 2.3.1.51
   1-anteisopentadecanoyl-sn-glycerol 3-phosphate (12-methyl-tetradecanoyl, anteiso-C15) + fa4coa,Anteiso-C15:0 CoA Anteisopentadecanoyl-CoA -> CoA + H+ + 1,2-dianteisopentadecanoyl-sn-glycerol 3-phosphate (12-methyl-tetradecanoyl, anteiso-C15)  (cytosol)
   Genes: CCO55_RS01170 or FOC43_RS04850

65. anteisopentadecanoyl-phosphatidate cytidylyltransferase (DASYNAI15), EC 2.7.7.41
   CTP + H+ + 1,2-dianteisopentadecanoyl-sn-glycerol 3-phosphate (12-methyl-tetradecanoyl, anteiso-C15) -> CDP-1,2-dianteisopentadecanoylglycerol (12-methyl-tetradecanoyl, anteiso-C15) + Diphosphate  (cytosol)
   Genes: WP_002806265.1 or CCO55_RS06170

66. anteisopentadecanoyl-CDPdiacylglycerolsn-glycerol-3-phosphate 3-phosphatidyltransferase (PGSAAI15), EC 2.7.8.5
   CDP-1,2-dianteisopentadecanoylglycerol (12-methyl-tetradecanoyl, anteiso-C15) + Glycerol 3-phosphate -> CMP + H+ + Phosphatidylglycerophosphate (12-methyl-tetradecanoyl, anteiso-C15)  (cytosol)
   Genes: CCO55_RS06850 or pgsA

67. anteisopentadecanoyl-Phosphatidylglycerophosphate phosphohydrolase (PGPPAI15), EC 3.1.3.27
   H2O + Phosphatidylglycerophosphate (12-methyl-tetradecanoyl, anteiso-C15) -> Phosphatidylglycerol (12-methyl-tetradecanoyl, anteiso-C15) + phosphate  (cytosol)
   Genes: CCO55_RS05405 or WP_002793430.1

68. anteisopentadecanoyl-CDPdiacylglycerol-serine O-phosphatidyltransferase (PSSAAI15), EC 2.7.8.8
   CDP-1,2-dianteisopentadecanoylglycerol (12-methyl-tetradecanoyl, anteiso-C15) + L-serine -> CMP + H+ + Phosphatidylserine (12-methyl-tetradecanoyl, anteiso-C15)  (cytosol)
   Genes: pssA or CCO55_RS04445

69. anteisopentadecanoyl-phosphatidylserine decarboxylase (PSDAI15), EC 4.1.1.65
   H+ + Phosphatidylserine (12-methyl-tetradecanoyl, anteiso-C15) -> CO2 + Phosphatidylethanolamine (12-methyl-tetradecanoyl, anteiso-C15)  (cytosol)
   Genes: WP_002807477.1 or CCO55_RS03725 or FOC43_RS02045

70. anteisopentadecanoyl-glycerol-3-phosphate O-acyltransferase (G3PATAI15), EC 2.3.1.15
   fa4coa,Anteiso-C15:0 CoA Anteisopentadecanoyl-CoA + Glycerol 3-phosphate + H+ -> 1-anteisopentadecanoyl-sn-glycerol 3-phosphate (12-methyl-tetradecanoyl, anteiso-C15) + CoA  (cytosol)
   Genes: plsY or (CCO55_RS06615 and CCO55_RS06575)

71. anteisoheptadecanoyl-1-acylglycerol-3-phosphate O-acyltransferase (ACOAAGPATAI17), EC 2.3.1.51
   1-anteisoheptadecanoyl-sn-glycerol 3-phosphate (14-methyl-hexadecanoyl, anteiso-C17) + fa12coa,Anteiso-C17:0 CoA Anteisoheptadecanoyl-CoA -> CoA + 1,2-dianteisoheptadecanoyl-sn-glycerol 3-phosphate (14-methyl-hexadecanoyl, anteiso-C17)  (cytosol)
   Genes: FOC43_RS04850 or CCO55_RS01170

72. anteisoheptadecanoyl-phosphatidate cytidylyltransferase (DASYNAI17), EC 2.7.7.41
   CTP + H+ + 1,2-dianteisoheptadecanoyl-sn-glycerol 3-phosphate (14-methyl-hexadecanoyl, anteiso-C17) -> CDP-1,2-dianteisoheptadecanoylglycerol (14-methyl-hexadecanoyl, anteiso-C17) + Diphosphate  (cytosol)
   Genes: CCO55_RS06170 or WP_002806265.1

73. anteisoheptadecanoyl-CDPdiacylglycerolsn-glycerol-3-phosphate 3-phosphatidyltransferase (PGSAAI17), EC 2.7.8.5
   CDP-1,2-dianteisoheptadecanoylglycerol (14-methyl-hexadecanoyl, anteiso-C17) + Glycerol 3-phosphate -> CMP + H+ + Phosphatidylglycerophosphate (14-methyl-hexadecanoyl, anteiso-C17)  (cytosol)
   Genes: CCO55_RS06850 or pgsA

74. anteisoheptadecanoyl-Phosphatidylglycerophosphate phosphohydrolase (PGPPAI17), EC 3.1.3.27
   H2O + Phosphatidylglycerophosphate (14-methyl-hexadecanoyl, anteiso-C17) -> Phosphatidylglycerol (14-methyl-hexadecanoyl, anteiso-C17) + phosphate  (cytosol)
   Genes: WP_002793430.1 or CCO55_RS05405

75. anteisoheptadecanoyl-CDPdiacylglycerol-serine O-phosphatidyltransferase (PSSAAI17), EC 2.7.8.8
   CDP-1,2-dianteisoheptadecanoylglycerol (14-methyl-hexadecanoyl, anteiso-C17) + L-serine -> CMP + H+ + Phosphatidylserine (14-methyl-hexadecanoyl, anteiso-C17)  (cytosol)
   Genes: pssA or CCO55_RS04445

76. anteisoheptadecanoyl-phosphatidylserine decarboxylase (PSDAI17), EC 4.1.1.65
   H+ + Phosphatidylserine (14-methyl-hexadecanoyl, anteiso-C17) -> CO2 + Phosphatidylethanolamine (14-methyl-hexadecanoyl, anteiso-C17)  (cytosol)
   Genes: FOC43_RS02045 or WP_002807477.1 or CCO55_RS03725

77. anteisoheptadecanoyl-glycerol-3-phosphate O-acyltransferase (G3PATAI17), EC 2.3.1.15
   fa12coa,Anteiso-C17:0 CoA Anteisoheptadecanoyl-CoA + Glycerol 3-phosphate -> 1-anteisoheptadecanoyl-sn-glycerol 3-phosphate (14-methyl-hexadecanoyl, anteiso-C17) + CoA  (cytosol)
   Genes: plsY or (CCO55_RS06615 and CCO55_RS06575)

78. N-Acyl-L-amino-acid amidohydrolase (ALAAH)
   N-Acyl-L-amino acid + H2O <-> R total + H+ + L-2-Amino acid  (cytosol)
   Genes: WP_002799983.1

79. 6-carboxyhexanoate-CoA ligase (CHCOAL), EC 6.2.1.14
   ATP + CoA + Pimelate -> AMP + Pimeloyl-CoA + Diphosphate  (cytosol)

80. Choline dehydrogenase (NADP) (CHOLDH)
   Choline + NADP+ <-> betaine aldehyde + H+ + NADPH  (cytosol)
   Genes: WP_002788731.1 or CCO55_RS04125

81. diacylglycerol kinase (n-C12:0) (DAGK120), EC 2.7.1.107
   1,2-Diacyl-sn-glycerol (didodecanoyl, n-C12:0) + ATP -> ADP + H+ + 1,2-didodecanoyl-sn-glycerol 3-phosphate  (cytosol)
   Genes: CCO55_RS04000 or FOC43_RS06245

82. CDP-diacylglycerol synthetase (n-C12:0) (DASYN120), EC 2.7.7.41
   CTP + H+ + 1,2-didodecanoyl-sn-glycerol 3-phosphate -> CDP-1,2-didodecanoylglycerol + Diphosphate  (cytosol)
   Genes: WP_002806265.1 or CCO55_RS06170

83. Phosphatidylglycerol synthase (n-C12:0) (PGSA120), EC 2.7.8.5
   CDP-1,2-didodecanoylglycerol + Glycerol 3-phosphate -> CMP + H+ + Phosphatidylglycerophosphate (didodecanoyl, n-C12:0)  (cytosol)
   Genes: CCO55_RS06850 or pgsA

84. phosphatidylglycerol phosphate phosphatase (n-C14:0) (PGPP120), EC 3.1.3.27
   H2O + Phosphatidylglycerophosphate (didodecanoyl, n-C12:0) -> Phosphatidylglycerol (didodecanoyl, n-C12:0) + phosphate  (cytosol)
   Genes: WP_002793430.1 or CCO55_RS05405

85. Phosphatidylserine syntase (n-C12:0) (PSSA120), EC 2.7.8.8
   CDP-1,2-didodecanoylglycerol + L-serine -> CMP + H+ + phosphatidylserine (didodecanoyl, n-C12:0)  (cytosol)
   Genes: pssA or CCO55_RS04445

86. Phosphatidylserine decarboxylase (n-C12:0) (PSD120), EC 4.1.1.65
   H+ + phosphatidylserine (didodecanoyl, n-C12:0) -> CO2 + phosphatidylethanolamine (didodecanoyl, n-C12:0)  (cytosol)
   Genes: FOC43_RS02045 or WP_002807477.1 or CCO55_RS03725

87. diacylglycerol kinase (n-C14:0) (DAGK140), EC 2.7.1.107
   1,2-Diacyl-sn-glycerol (ditetradecanoyl, n-C14:0) + ATP -> ADP + H+ + 1,2-ditetradecanoyl-sn-glycerol 3-phosphate  (cytosol)
   Genes: CCO55_RS04000 or FOC43_RS06245

88. diacylglycerol kinase (n-C14:1) (DAGK141), EC 2.7.1.107
   1,2-Diacyl-sn-glycerol (ditetradec-7-enoyl, n-C14:1) + ATP -> ADP + H+ + 1,2-ditetradec-7-enoyl-sn-glycerol 3-phosphate  (cytosol)
   Genes: FOC43_RS06245 or CCO55_RS04000

89. CDP-diacylglycerol synthetase (n-C14:1) (DASYN141), EC 2.7.7.41
   CTP + H+ + 1,2-ditetradec-7-enoyl-sn-glycerol 3-phosphate -> CDP-1,2-ditetradec-7-enoylglycerol + Diphosphate  (cytosol)
   Genes: CCO55_RS06170 or WP_002806265.1

90. Phosphatidylglycerol synthase (n-C14:1) (PGSA141), EC 2.7.8.5
   CDP-1,2-ditetradec-7-enoylglycerol + Glycerol 3-phosphate -> CMP + H+ + Phosphatidylglycerophosphate (ditetradec-7-enoyl, n-C14:1)  (cytosol)
   Genes: CCO55_RS06850 or pgsA

91. phosphatidylglycerol phosphate phosphatase (n-C14:1) (PGPP141), EC 3.1.3.27
   H2O + Phosphatidylglycerophosphate (ditetradec-7-enoyl, n-C14:1) -> Phosphatidylglycerol (ditetradec-7-enoyl, n-C14:1) + phosphate  (cytosol)
   Genes: WP_002793430.1 or CCO55_RS05405

92. Phosphatidylserine syntase (n-C14:1) (PSSA141), EC 2.7.8.8
   CDP-1,2-ditetradec-7-enoylglycerol + L-serine -> CMP + H+ + phosphatidylserine (ditetradec-7-enoyl, n-C14:1)  (cytosol)
   Genes: CCO55_RS04445 or pssA

93. Phosphatidylserine decarboxylase (n-C14:1) (PSD141), EC 4.1.1.65
   H+ + phosphatidylserine (ditetradec-7-enoyl, n-C14:1) -> CO2 + phosphatidylethanolamine (ditetradec-7-enoyl, n-C14:1)  (cytosol)
   Genes: FOC43_RS02045 or CCO55_RS03725 or WP_002807477.1

94. diacylglycerol kinase (n-C16:0) (DAGK160), EC 2.7.1.107
   1,2-Diacyl-sn-glycerol (dihexadecanoyl, n-C16:0) + ATP -> ADP + H+ + 1,2-dihexadecanoyl-sn-glycerol 3-phosphate  (cytosol)
   Genes: CCO55_RS04000 or FOC43_RS06245

95. diacylglycerol kinase (n-C16:1) (DAGK161), EC 2.7.1.107
   1,2-Diacyl-sn-glycerol (dihexadec-9-enoyl, n-C16:1) + ATP -> ADP + H+ + 1,2-dihexadec-9-enoyl-sn-glycerol 3-phosphate  (cytosol)
   Genes: FOC43_RS06245 or CCO55_RS04000

96. CDP-diacylglycerol synthetase (n-C16:1) (DASYN161), EC 2.7.7.41
   CTP + H+ + 1,2-dihexadec-9-enoyl-sn-glycerol 3-phosphate -> CDP-1,2-dihexadec-9-enoylglycerol + Diphosphate  (cytosol)
   Genes: CCO55_RS06170 or WP_002806265.1

97. Phosphatidylglycerol synthase (n-C16:1) (PGSA161), EC 2.7.8.5
   CDP-1,2-dihexadec-9-enoylglycerol + Glycerol 3-phosphate -> CMP + H+ + Phosphatidylglycerophosphate (dihexadec-9-enoyl, n-C16:1)  (cytosol)
   Genes: pgsA or CCO55_RS06850

98. phosphatidylglycerol phosphate phosphatase (n-C16:1) (PGPP161), EC 3.1.3.27
   H2O + Phosphatidylglycerophosphate (dihexadec-9-enoyl, n-C16:1) -> Phosphatidylglycerol (dihexadec-9-enoyl, n-C16:1) + phosphate  (cytosol)
   Genes: WP_002793430.1 or CCO55_RS05405

99. Phosphatidylserine syntase (n-C16:1) (PSSA161), EC 2.7.8.8
   CDP-1,2-dihexadec-9-enoylglycerol + L-serine -> CMP + H+ + phosphatidylserine (dihexadec-9-enoyl, n-C16:1)  (cytosol)
   Genes: CCO55_RS04445 or pssA

100. Phosphatidylserine decarboxylase (n-C16:1) (PSD161), EC 4.1.1.65
   H+ + phosphatidylserine (dihexadec-9-enoyl, n-C16:1) -> CO2 + phosphatidylethanolamine (dihexadec-9enoyl, n-C16:1)  (cytosol)
   Genes: CCO55_RS03725 or WP_002807477.1 or FOC43_RS02045

101. diacylglycerol kinase (n-C18:0) (DAGK180), EC 2.7.1.107
   1,2-Diacyl-sn-glycerol (dioctadecanoyl, n-C18:0) + ATP -> ADP + H+ + 1,2-dioctadecanoyl-sn-glycerol 3-phosphate  (cytosol)
   Genes: FOC43_RS06245 or CCO55_RS04000

102. diacylglycerol kinase (n-C18:1) (DAGK181), EC 2.7.1.107
   1,2-Diacyl-sn-glycerol (dioctadec-11-enoyl, n-C18:1) + ATP -> ADP + H+ + 1,2-dioctadec-11-enoyl-sn-glycerol 3-phosphate  (cytosol)
   Genes: CCO55_RS04000 or FOC43_RS06245

103. CDP-diacylglycerol synthetase (n-C18:1) (DASYN181), EC 2.7.7.41
   CTP + H+ + 1,2-dioctadec-11-enoyl-sn-glycerol 3-phosphate -> CDP-1,2-dioctadec-11-enoylglycerol + Diphosphate  (cytosol)
   Genes: CCO55_RS06170 or WP_002806265.1

104. Phosphatidylglycerol synthase (n-C18:1) (PGSA181), EC 2.7.8.5
   CDP-1,2-dioctadec-11-enoylglycerol + Glycerol 3-phosphate -> CMP + H+ + Phosphatidylglycerophosphate (dioctadec-11-enoyl, n-C18:1)  (cytosol)
   Genes: CCO55_RS06850 or pgsA

105. phosphatidylglycerol phosphate phosphatase (n-C18:1) (PGPP181), EC 3.1.3.27
   H2O + Phosphatidylglycerophosphate (dioctadec-11-enoyl, n-C18:1) -> Phosphatidylglycerol (dioctadec-11-enoyl, n-C18:1) + phosphate  (cytosol)
   Genes: CCO55_RS05405 or WP_002793430.1

106. Phosphatidylserine syntase (n-C18:1) (PSSA181), EC 2.7.8.8
   CDP-1,2-dioctadec-11-enoylglycerol + L-serine -> CMP + H+ + phosphatidylserine (dioctadec-11-enoyl, n-C18:1)  (cytosol)
   Genes: CCO55_RS04445 or pssA

107. Phosphatidylserine decarboxylase (n-C18:1) (PSD181), EC 4.1.1.65
   H+ + phosphatidylserine (dioctadec-11-enoyl, n-C18:1) -> CO2 + phosphatidylethanolamine (dioctadec-11-enoyl, n-C18:1)  (cytosol)
   Genes: FOC43_RS02045 or CCO55_RS03725 or WP_002807477.1

108. Ethanolamine-Phosphate Cytidylyltransferase (EPCTX), EC 2.7.7.14
   (2-Aminoethyl)phosphonate + CTP + H+ -> CMP-2-aminoethylphosphonate + Diphosphate  (cytosol)
   Genes: CCO55_RS07925

109. glycerol-3-phosphate acyltransferase (C12:0) (G3PAT120), EC 2.3.1.15
   Dodecanoyl-ACP (n-C12:0ACP) + Glycerol 3-phosphate -> 1-acyl-sn-glycerol 3-phosphate(2-) + acyl carrier protein  (cytosol)
   Genes: plsY or (CCO55_RS06615 and CCO55_RS06575)

110. 1-tetradecanoyl-sn-glycerol 3-phosphate O-acyltransferase (n-C12:0) (AGPAT120), EC 2.3.1.51
   1-acyl-sn-glycerol 3-phosphate(2-) + Dodecanoyl-ACP (n-C12:0ACP) -> acyl carrier protein + 1,2-didodecanoyl-sn-glycerol 3-phosphate  (cytosol)
   Genes: FOC43_RS04850 or CCO55_RS01170

111. glycerol-3-phosphate acyltransferase (C14:0) (G3PAT140), EC 2.3.1.15
   Glycerol 3-phosphate + Myristoyl-ACP (n-C14:0ACP) -> 1-tetradecanoyl-sn-glycerol 3-phosphate + acyl carrier protein  (cytosol)
   Genes: plsY or (CCO55_RS06615 and CCO55_RS06575)

112. 1-tetradecanoyl-sn-glycerol 3-phosphate O-acyltransferase (n-C14:0) (AGPAT140), EC 2.3.1.51
   1-tetradecanoyl-sn-glycerol 3-phosphate + Myristoyl-ACP (n-C14:0ACP) -> acyl carrier protein + 1,2-ditetradecanoyl-sn-glycerol 3-phosphate  (cytosol)
   Genes: FOC43_RS04850 or CCO55_RS01170

113. glycerol-3-phosphate acyltransferase (C14:1) (G3PAT141), EC 2.3.1.15
   Glycerol 3-phosphate + cis-tetradec-7-enoyl-[acyl-carrier protein] (n-C14:1) -> 1-tetradec-7-enoyl-sn-glycerol 3-phosphate + acyl carrier protein  (cytosol)
   Genes: plsY or (CCO55_RS06575 and CCO55_RS06615)

114. 1-tetradec-7-enoyl-sn-glycerol 3-phosphate O-acyltransferase (n-C14:1) (AGPAT141), EC 2.3.1.51
   1-tetradec-7-enoyl-sn-glycerol 3-phosphate + cis-tetradec-7-enoyl-[acyl-carrier protein] (n-C14:1) -> acyl carrier protein + 1,2-ditetradec-7-enoyl-sn-glycerol 3-phosphate  (cytosol)
   Genes: CCO55_RS01170 or FOC43_RS04850

115. glycerol-3-phosphate acyltransferase (C16:0) (G3PAT160), EC 2.3.1.15
   Glycerol 3-phosphate + Palmitoyl-ACP (n-C16:0ACP) -> 1-hexadecanoyl-sn-glycerol 3-phosphate + acyl carrier protein  (cytosol)
   Genes: plsY or (CCO55_RS06575 and CCO55_RS06615)

116. 1-hexadecanoyl-sn-glycerol 3-phosphate O-acyltransferase (n-C16:0) (AGPAT160), EC 2.3.1.51
   1-hexadecanoyl-sn-glycerol 3-phosphate + Palmitoyl-ACP (n-C16:0ACP) -> acyl carrier protein + 1,2-dihexadecanoyl-sn-glycerol 3-phosphate  (cytosol)
   Genes: CCO55_RS01170 or FOC43_RS04850

117. glycerol-3-phosphate acyltransferase (C16:1) (G3PAT161), EC 2.3.1.15
   Glycerol 3-phosphate + cis-hexadec-9-enoyl-[acyl-carrier protein] (n-C16:1) -> 1-hexadec-9-enoyl-sn-glycerol 3-phosphate + acyl carrier protein  (cytosol)
   Genes: plsY or (CCO55_RS06575 and CCO55_RS06615)

118. 1-hexadec-7-enoyl-sn-glycerol 3-phosphate O-acyltransferase (n-C16:1) (AGPAT161), EC 2.3.1.51
   1-hexadec-9-enoyl-sn-glycerol 3-phosphate + cis-hexadec-9-enoyl-[acyl-carrier protein] (n-C16:1) -> acyl carrier protein + 1,2-dihexadec-9-enoyl-sn-glycerol 3-phosphate  (cytosol)
   Genes: FOC43_RS04850 or CCO55_RS01170

119. glycerol-3-phosphate acyltransferase (C18:0) (G3PAT180), EC 2.3.1.15
   Glycerol 3-phosphate + Octadecanoyl-ACP (n-C18:0ACP) -> 1-octadecanoyl-sn-glycerol 3-phosphate + acyl carrier protein  (cytosol)
   Genes: plsY or (CCO55_RS06615 and CCO55_RS06575)

120. 1-octadecanoyl-sn-glycerol 3-phosphate O-acyltransferase (n-C18:0) (AGPAT180), EC 2.3.1.51
   1-octadecanoyl-sn-glycerol 3-phosphate + Octadecanoyl-ACP (n-C18:0ACP) -> acyl carrier protein + 1,2-dioctadecanoyl-sn-glycerol 3-phosphate  (cytosol)
   Genes: FOC43_RS04850 or CCO55_RS01170

121. glycerol-3-phosphate acyltransferase (C18:1) (G3PAT181), EC 2.3.1.15
   Glycerol 3-phosphate + cis-octadec-11-enoyl-[acyl-carrier protein] (n-C18:1) -> 1-octadec-11-enoyl-sn-glycerol 3-phosphate + acyl carrier protein  (cytosol)
   Genes: plsY or (CCO55_RS06615 and CCO55_RS06575)

122. 1-octadec-7-enoyl-sn-glycerol 3-phosphate O-acyltransferase (n-C18:1) (AGPAT181), EC 2.3.1.51
   1-octadec-11-enoyl-sn-glycerol 3-phosphate + cis-octadec-11-enoyl-[acyl-carrier protein] (n-C18:1) -> acyl carrier protein + 1,2-dioctadec-11-enoyl-sn-glycerol 3-phosphate  (cytosol)
   Genes: CCO55_RS01170 or FOC43_RS04850

123. Glycerol-3-Phosphate Dehydrogenase (NAD) (G3PD1), EC 1.1.1.94
   Glycerol 3-phosphate + NAD+ <-> Dihydroxyacetone phosphate + H+ + NADH  (cytosol)
   Genes: CCO55_RS08300 or CCO55_RS08300

124. Acyl-CoA:glycerone-phosphate O-acyltransferase (GPOAT)
   Acyl coenzyme A + Dihydroxyacetone phosphate <-> 1-acylglycerone 3-phosphate(2-) + CoA + H+  (cytosol)
   Genes: WP_002789808.1 or CCO55_RS03135

125. glycerol-3-phosphate dehydrogenase (NADP) (G3PD2), EC 1.1.1.94
   Glycerol 3-phosphate + NADP+ -> Dihydroxyacetone phosphate + H+ + NADPH  (cytosol)
   Genes: CCO55_RS08300 or CCO55_RS08300

126. glycerol-3-phosphate dehydrogenase (ubiquinone-8) (G3PD5), EC 1.1.99.5
   Glycerol 3-phosphate + Ubiquinone-8 -> Dihydroxyacetone phosphate + Ubiquinol-8  (cytosol)
   Genes: WP_002807362.1

127. glycerol 3 phosphate dehydrogenase FAD irreversible (G3PD8i)
   FAD + Glycerol 3-phosphate -> Dihydroxyacetone phosphate + FADH2  (cytosol)
   Genes: WP_002807362.1

128. Phosphatidylcholine:Sterol O-Acyltransferase (HMR_0634), EC 2.3.1.43
   cholesterol + Phosphatidylcholine -> lysophosphatidylcholine + cholesterol ester  (cytosol)
   Genes: CCO55_RS06970 or WP_002817333.1

129. Lysolecithin 2,3-acylmutase (LPCHOL23AM)
   2-Acyl-Sn-Glycero-3-Phosphocholine <-> lysophosphatidylcholine  (cytosol)
   Genes: CCO55_RS06565 or glmM or CCO55_RS07940

130. anteisoheptadecanoyl-Diacylglycerol kinase (IAHDGK), EC 2.7.1.107
   1,2-Dianteisoheptadecanoyl-sn-glycerol + ATP -> ADP + H+ + 1,2-dianteisoheptadecanoyl-sn-glycerol 3-phosphate (14-methyl-hexadecanoyl, anteiso-C17)  (cytosol)
   Genes: FOC43_RS06245 or CCO55_RS04000

131. anteisopentadecanoyl-Diacylglycerol kinase (IAPDGK), EC 2.7.1.107
   1,2-Dianteisopentadecanoyl-sn-glycerol + ATP -> ADP + H+ + 1,2-dianteisopentadecanoyl-sn-glycerol 3-phosphate (12-methyl-tetradecanoyl, anteiso-C15)  (cytosol)
   Genes: FOC43_RS06245 or CCO55_RS04000

132. isoheptadecanoyl-Diacylglycerol kinase (IHDGK), EC 2.7.1.107
   1,2-Diisoheptadecanoyl-sn-glycerol + ATP -> ADP + H+ + 1,2-diisoheptadecanoyl-sn-glycerol 3-phosphate (15-methyl-hexadecanoyl, iso-C17)  (cytosol)
   Genes: CCO55_RS04000 or FOC43_RS06245

133. isohexadecanoyl-Diacylglycerol kinase (IHXDGK), EC 2.7.1.107
   1,2-Diisohexadecanoyl-sn-glycerol + ATP -> ADP + H+ + 1,2-diisohexadecanoyl-sn-glycerol 3-phosphate (14-methyl-pentadecanoyl, iso-C16)  (cytosol)
   Genes: CCO55_RS04000 or FOC43_RS06245

134. isopentadecanoyl-Diacylglycerol kinase (IPDGK), EC 2.7.1.107
   1,2-Diisopentadecanoyl-sn-glycerol + ATP -> ADP + H+ + 1,2-diisopentadecanoyl-sn-glycerol 3-phosphate (13-methyl-tetradecanoyl, iso-C15)  (cytosol)
   Genes: CCO55_RS04000 or FOC43_RS06245

135. isotetradecanoyl-Diacylglycerol kinase (ITDGK), EC 2.7.1.107
   1,2-Diisotetradecanoyl-sn-glycerol + ATP -> ADP + H+ + 1,2-diisotetradecanoyl-sn-glycerol 3-phosphate (12-methyl-tridecanoyl, iso-C14)  (cytosol)
   Genes: FOC43_RS06245 or CCO55_RS04000

136. CTP:N-methylethanolamine-phosphate cytidylyltransferase (MEAPCT)
   N-methylethanolaminium phosphate(1-) + CTP + H+ <-> CDP-N-methylethanolamine + Diphosphate  (cytosol)
   Genes: CCO55_RS05390

137. Phosphoethanolamine Cytidyltransferase (PETHCT), EC 2.7.7.14
   CTP + O-phosphonatoethanaminium(1-) + H+ -> CDP-ethanolamine(1-) + Diphosphate  (cytosol)
   Genes: CCO55_RS07925

138. Alkyl Acylglycerol Phosphoethanolamine Transferase (AGLPET)
   1-alkyl 2-acylglycerol + CDP-ethanolamine(1-) + H+ -> 1-alkyl 2-acylglycerol 3-phosphoethanolamine + CMP + H2O  (cytosol)
   Genes: CCO55_RS05870 or WP_002811832.1 or CCO55_RS00740 or WP_002816700.1